# Cardiolipin Biosynthesis CL(18:0/20:4(5Z,8Z,11Z,14Z)/18:1(11Z)/18:1(9Z)) (SMP0078451, PW079467)

Organism: Bos taurus
Category: Metabolic

## Description
Cardiolipin (CL) is an important component of the inner mitochondrial membrane where it constitutes about 20% of the total lipid composition. It is essential for the optimal function of numerous enzymes that are involved in mitochondrial energy metabolism. (Wikipedia) Cardiolipin biosynthesis occurs mainly in the mitochondria, but there also exists an alternative synthesis route for CDP-diacylglycerol that takes place in the endoplasmic reticulum. This second route may supplement this pathway. All membrane-localized enzymes are coloured dark green in the image. First, dihydroxyacetone phosphate (or glycerone phosphate) from glycolysis is used by the cytosolic enzyme glycerol-3-phosphate dehydrogenase [NAD(+)] to synthesize sn-glycerol 3-phosphate. Second, the mitochondrial outer membrane enzyme glycerol-3-phosphate acyltransferase esterifies an acyl-group to the sn-1 position of sn-glycerol 3-phosphate to form 1-acyl-sn-glycerol 3-phosphate (lysophosphatidic acid or LPA). Third, the enzyme 1-acyl-sn-glycerol-3-phosphate acyltransferase converts LPA into phosphatidic acid (PA or 1,2-diacyl-sn-glycerol 3-phosphate) by esterifying an acyl-group to the sn-2 position of the glycerol backbone. PA is then transferred to the inner mitochondrial membrane to continue cardiolipin synthesis. Fourth, magnesium-dependent phosphatidate cytidylyltransferase catalyzes the conversion of PA into CDP-diacylglycerol. Fifth, CDP-diacylglycerol--glycerol-3-phosphate 3-phosphatidyltransferase synthesizes phosphatidylglycerophosphate (PGP). Sixth, phosphatidylglycerophosphatase and protein-tyrosine phosphatase dephosphorylates PGP to form phosphatidylglycerol (PG). Last, cardiolipin synthase catalyzes the synthesis of cardiolipin by transferring a phosphatidyl group from a second CDP-diacylglycerol to PG. It requires a divalent metal cation cofactor.

## Steps
1. NADH + Dihydroxyacetone phosphate + Hydrogen Ion => NAD + Glycerol 3-phosphate; catalysed by Glycerol-3-phosphate dehydrogenase [NAD(+)], cytoplasmic (GPD1)
2. Stearoyl-CoA + Glycerol 3-phosphate => Coenzyme A + LPA(18:0/0:0); catalysed by Dihydroxyacetone phosphate acyltransferase (GNPAT)
3. LPA(18:0/0:0) + Arachidonyl-CoA => Coenzyme A + PA(18:0/20:4(5Z,8Z,11Z,14Z)); catalysed by 1-acyl-sn-glycerol-3-phosphate acyltransferase delta (AGPAT4)
4. Transport: PA(18:0/20:4(5Z,8Z,11Z,14Z)) [Mitochondrial Outer Membrane] => PA(18:0/20:4(5Z,8Z,11Z,14Z)) [Mitochondrial Inner Membrane]
5. Cytidine triphosphate + PA(18:0/20:4(5Z,8Z,11Z,14Z)) => CDP-DG(18:0/20:4(5Z,8Z,11Z,14Z)) + Pyrophosphate; catalysed by Phosphatidate cytidylyltransferase 2 (CDS2); EC 2.7.7.41
6. CDP-DG(18:0/20:4(5Z,8Z,11Z,14Z)) + Glycerol 3-phosphate => PGP(18:0/20:4(5Z,8Z,11Z,14Z)) + Cytidine monophosphate; catalysed by CDP-diacylglycerol--glycerol-3-phosphate 3-phosphatidyltransferase, mitochondrial (PGS1); EC 2.7.8.5
7. PGP(18:0/20:4(5Z,8Z,11Z,14Z)) + Water => PG(18:0/20:4(5Z,8Z,11Z,14Z)) + Phosphate; catalysed by Protein tyrosine phosphatase, mitochondrial 1 (PTPMT1)
8. PG(18:0/20:4(5Z,8Z,11Z,14Z)) + CDP-DG(18:1(11Z)/18:1(9Z)) => Cytidine monophosphate + CL(18:0/20:4(5Z,8Z,11Z,14Z)/18:1(11Z)/18:1(9Z)); catalysed by CRLS1 protein (CRLS1)

## Linked pathways
Glycolysis via Dihydroxyacetone phosphate

## Proteins
Glycerol-3-phosphate dehydrogenase [NAD(+)], cytoplasmic (GPD1, Q5EA88); Phosphatidate cytidylyltransferase 2 (CDS2, A0JNC1); Dihydroxyacetone phosphate acyltransferase (GNPAT, A4IF87); CDP-diacylglycerol--glycerol-3-phosphate 3-phosphatidyltransferase, mitochondrial (PGS1, Q2KJ28); CRLS1 protein (CRLS1, A5PJS7); Protein tyrosine phosphatase, mitochondrial 1 (PTPMT1, Q2NKZ7); 1-acyl-sn-glycerol-3-phosphate acyltransferase delta (AGPAT4, Q5E9R2)

## Metabolites
Arachidonyl-CoA; CDP-DG(18:0/20:4(5Z,8Z,11Z,14Z)); CDP-DG(18:1(11Z)/18:1(9Z)); CL(18:0/20:4(5Z,8Z,11Z,14Z)/18:1(11Z)/18:1(9Z)); Coenzyme A; Cytidine monophosphate; Cytidine triphosphate; Dihydroxyacetone phosphate; Glycerol 3-phosphate; Hydrogen Ion; LPA(18:0/0:0); NAD; NADH; PA(18:0/20:4(5Z,8Z,11Z,14Z)); PG(18:0/20:4(5Z,8Z,11Z,14Z)); PGP(18:0/20:4(5Z,8Z,11Z,14Z)); Phosphate; Pyrophosphate; Stearoyl-CoA; Water